Reactions with no subsystem in an organism that the file does not name (part 1 of 9)
Subsystem of Published model iWV1314, a genome-scale metabolic model of an organism that the file does not name. It holds 1868 reactions and 1206 genes.

reaction | equation | compartment | EC | gene rule | PMID
r90: NADP-dependent isocitrate dehydrogenase | isocitrate_C6H8O7 + NADP(+)_C21H28N7O17P3 => 2-oxoglutarate_C5H6O5 + CO2_CO2 + NADPH_C21H30N7O17P3 | peroxisome | - | AO090005001404 | -
r103: Citrate lyase | citrate_C6H8O7 <=> acetate_C2H4O2 + oxaloacetate_C4H4O5 | cytosol | - | AO090009000285 | -
r139: Acetyl-coenzyme A synthetase | acetate_C2H4O2 + ATP_C10H16N5O13P3 + coenzyme A_C21H36N7O16P3S => acetyl-CoA_C23H38N7O17P3S + AMP_C10H14N5O7P + diphosphate_H4O7P2 | cytosol | - | AO090003001112 | -
r148: Acetyl-CoA hydrolase | acetyl-CoA_C23H38N7O17P3S + H2O_H2O => acetate_C2H4O2 + coenzyme A_C21H36N7O16P3S | cytosol | - | AO090005000588 | -
r104: ATP citrate synthase | ATP_C10H16N5O13P3 + citrate_C6H8O7 + coenzyme A_C21H36N7O16P3S => acetyl-CoA_C23H38N7O17P3S + ADP_C10H15N5O10P2 + oxaloacetate_C4H4O5 + phosphate_H3O4P | cytosol | - | AO090023000205 and AO090023000206 | -
r654: Homoserine O-acetyltransferase | acetyl-CoA_C23H38N7O17P3S + L-serine_C3H7NO3 => O-acetyl-L-serine_C5H9NO4 + coenzyme A_C21H36N7O16P3S | cytosol | - | AO090120000210 | -
r659: Cysteine synthase | O-acetyl-L-serine_C5H9NO4 + H2S_H2S => acetate_C2H4O2 + L-cysteine_C3H7NO2S | cytosol | - | AO090011000336 | -
r663: Cysteine dioxygenase | L-cysteine_C3H7NO2S + oxygen => 3-sulfino-L-alanine_C3H7NO4S | cytosol | - | AO090011000009 | -
r984: Spontaneous conversion | 3-sulfino-L-alanine_C3H7NO4S => L-cysteate_C3H7NO5S | cytosol | - | - | -
r985: Glutamate decarboxylase | L-cysteate_C3H7NO5S => CO2_CO2 + taurine_C2H7NO3S | cytosol | - | AO090103000342 | -
r529: Urea amidolyase | ATP_C10H16N5O13P3 + CO2_CO2 + H2O_H2O + urea_CH4N2O => ADP_C10H15N5O10P2 + phosphate_H3O4P + urea-1-carboxylate_C2H4N2O3 | cytosol | - | AO090005001159 | -
r25: Phosphoglycerate kinase | 3-phospho-D-glyceroyl phosphate_C3H8O10P2 + ADP_C10H15N5O10P2 <=> 3-phospho-D-glycerate_C3H7O7P + ATP_C10H16N5O13P3 | cytosol | - | AO090038000395 | -
r26: Phosphoglycerate mutase | 3-phospho-D-glycerate_C3H7O7P <=> 2-phospho-D-glycerate_C3H7O7P | cytosol | - | AO090005001300 | -
r27: Phosphoglycerate mutase | 3-phospho-D-glycerate_C3H7O7P <=> 2-phospho-D-glycerate_C3H7O7P | cytosol | - | AO090120000145 | -
r28: Phosphoglycerate mutase | 3-phospho-D-glycerate_C3H7O7P <=> 2-phospho-D-glycerate_C3H7O7P | cytosol | - | AO090011000152 | -
r29: Phosphoglycerate mutase | 3-phospho-D-glycerate_C3H7O7P <=> 2-phospho-D-glycerate_C3H7O7P | cytosol | - | ZY077820 | -
r30: Enolase | 2-phospho-D-glycerate_C3H7O7P <=> H2O_H2O + phosphoenolpyruvate_C3H5O6P | cytosol | - | AO090003000055 | -
r12: Glucose-6-phosphatase | alpha-D-glucose 6-phosphate_C6H13O9P + H2O_H2O => alpha-D-glucose_C6H12O6 + phosphate_H3O4P | cytosol | - | AO090113000120 | -
r2: Spontaneous conversion | D-glucose_C6H12O6 <=> 0.33333 alpha-D-glucose_C6H12O6 + 0.66667 beta-D-glucose_C6H12O6 | cytosol | - | - | -
r3: Aldose 1-epimerase | alpha-D-glucose_C6H12O6 <=> beta-D-glucose_C6H12O6 | cytosol | - | AO090020000042 | -
r4: Aldose 1-epimerase | alpha-D-glucose_C6H12O6 <=> beta-D-glucose_C6H12O6 | cytosol | - | AO090012000809 | -
r5: Aldose 1-epimerase | alpha-D-glucose_C6H12O6 <=> beta-D-glucose_C6H12O6 | cytosol | - | AO090023000671 | -
r11: Glucokinase | ATP_C10H16N5O13P3 + beta-D-glucose_C6H12O6 => ADP_C10H15N5O10P2 + beta-D-glucose 6-phosphate_C6H13O9P | cytosol | - | AO090120000109 | -
r31: Pyruvate kinase | ADP_C10H15N5O10P2 + phosphoenolpyruvate_C3H5O6P => ATP_C10H16N5O13P3 + pyruvate_C3H4O3 | cytosol | - | AO090005001556 | -
r6: Hexokinase | ATP_C10H16N5O13P3 + alpha-D-glucose_C6H12O6 => ADP_C10H15N5O10P2 + alpha-D-glucose 6-phosphate_C6H13O9P | cytosol | - | AO090001000710 | -
r279: Phosphofructokinase | ATP_C10H16N5O13P3 + tagatose 6-phosphate_C6H13O9P <=> ADP_C10H15N5O10P2 + D-tagatofuranose 1,6-bisphosphate_C6H14O12P2 | cytosol | - | AO090003001390 | -
r280: Tagatose kinase | ATP_C10H16N5O13P3 + tagatose_C6H12O12 <=> ADP_C10H15N5O10P2 + tagatose 6-phosphate_C6H13O9P | cytosol | - | - | -
r494: Polyphosphate kinase | ATP_C10H16N5O13P3 + 3 phosphate_H3O4P <=> ADP_C10H15N5O10P2 + 2 diphosphate_H4O7P2 | cytosol | - | ZY104986 | -
r517: Mitochondrial ADP/ATP carrier proteins | ADP_C10H15N5O10P2 [cytosol] + ATP_C10H16N5O13P3 [mitochondria] + H2O_H2O [mitochondria] + H(+) (energy metabolism) [cytosol] + phosphate_H3O4P [cytosol] => ADP_C10H15N5O10P2 [mitochondria] + ATP_C10H16N5O13P3 [cytosol] + H2O_H2O [cytosol] + H(+) [mitochondria] + phosphate_H3O4P [mitochondria] | several | - | AO090009000405 | -
r96: Succinate-CoA ligase (ADP-forming) | ADP_C10H15N5O10P2 + phosphate_H3O4P + succinyl-CoA_C25H40N7O19P3S <=> ATP_C10H16N5O13P3 + coenzyme A_C21H36N7O16P3S + succinate_C4H6O4 | mitochondria | - | AO090038000330 and AO090206000040 and AO090023000354 | -
r141: Acetyl-coenzyme A synthetase | acetate_C2H4O2 + ATP_C10H16N5O13P3 + coenzyme A_C21H36N7O16P3S => acetyl-CoA_C23H38N7O17P3S + AMP_C10H14N5O7P + diphosphate_H4O7P2 | mitochondria | - | AO090003001112 | -
r74: Citrate synthase | acetyl-CoA_C23H38N7O17P3S + H2O_H2O + oxaloacetate_C4H4O5 <=> citrate_C6H8O7 + coenzyme A_C21H36N7O16P3S | mitochondria | - | AO090010000170 | -
r75: Citrate synthase | acetyl-CoA_C23H38N7O17P3S + H2O_H2O + oxaloacetate_C4H4O5 <=> citrate_C6H8O7 + coenzyme A_C21H36N7O16P3S | mitochondria | - | AO090012000318 | -
r76: Citrate synthase | acetyl-CoA_C23H38N7O17P3S + H2O_H2O + oxaloacetate_C4H4O5 <=> citrate_C6H8O7 + coenzyme A_C21H36N7O16P3S | mitochondria | - | AO090102000627 | -
r77: Aconitate hydratase | citrate_C6H8O7 <=> cis-aconitate_C6H6O6 + H2O_H2O | mitochondria | - | AO090005000045 | -
r78: Aconitate hydratase | citrate_C6H8O7 <=> cis-aconitate_C6H6O6 + H2O_H2O | mitochondria | - | AO090001000484 | -
r79: Aconitate hydratase | citrate_C6H8O7 <=> cis-aconitate_C6H6O6 + H2O_H2O | mitochondria | - | AO090001000642 | -
r80: Aconitate hydratase | citrate_C6H8O7 <=> cis-aconitate_C6H6O6 + H2O_H2O | mitochondria | - | AO090003000415 | -
r81: Aconitate hydratase | citrate_C6H8O7 <=> cis-aconitate_C6H6O6 + H2O_H2O | mitochondria | - | ZY085753 | -
r82: Aconitate hydratase | cis-aconitate_C6H6O6 + H2O_H2O <=> isocitrate_C6H8O7 | mitochondria | - | AO090005000045 | -
r83: Aconitate hydratase | cis-aconitate_C6H6O6 + H2O_H2O <=> isocitrate_C6H8O7 | mitochondria | - | AO090001000484 | -
r84: Aconitate hydratase | cis-aconitate_C6H6O6 + H2O_H2O <=> isocitrate_C6H8O7 | mitochondria | - | AO090001000484 | -
r85: Aconitate hydratase | cis-aconitate_C6H6O6 + H2O_H2O <=> isocitrate_C6H8O7 | mitochondria | - | AO090003000415 | -
r86: Aconitate hydratase | cis-aconitate_C6H6O6 + H2O_H2O <=> isocitrate_C6H8O7 | mitochondria | - | ZY085753 | -
r87: NAD-dependent isocitrate dehydrogenase | isocitrate_C6H8O7 + NAD(+)_C21H27N7O14P2 => 2-oxoglutarate_C5H6O5 + CO2_CO2 + NADH_C21H29N7O14P2 | mitochondria | - | AO090003000008 and AO090012000629 | -
r91: Dihydrolipoamide S-succinyltransferase complex | 2-oxoglutarate_C5H6O5 + coenzyme A_C21H36N7O16P3S + NAD(+)_C21H27N7O14P2 => CO2_CO2 + hydrogen_H2 + NADH_C21H29N7O14P2 + succinyl-CoA_C25H40N7O19P3S | mitochondria | - | AO090003001055 and AO090005001170 and AO090005001171 and AO090005001173 and AO090005001174 and AO090020000008 and AO090011000486 | -
r728: Glycine dehydrogenase | glycine_C2H5NO2 + lipoamide_C8H15NOS2 <=> CO2_CO2 + S-aminomethyldihydrolipoylprotein_C9H19N2OS2R | mitochondria | - | AO090011000351 | -
r1110: Carbamoyl-phosphate synthase (glutamine-hydrolysing) | 2 ATP_C10H16N5O13P3 + CO2_CO2 + L-glutamine_C5H10N2O3 => 2 ADP_C10H15N5O10P2 + carbamoyl phosphate_CH4NO5P + L-glutamate_C5H9NO4 + phosphate_H3O4P | mitochondria | - | AO090701000214 and AO090010000199 and AO090011000630 | -
r163: Acetate kinase | acetyl phosphate_C2H5O5P + ADP_C10H15N5O10P2 <=> acetate_C2H4O2 + ATP_C10H16N5O13P3 | mitochondria | - | AO090003000624 | -
r159: Pyruvate carboxylase | ATP_C10H16N5O13P3 + HCO3_CH2O3 + pyruvate_C3H4O3 => ADP_C10H15N5O10P2 + oxaloacetate_C4H4O5 + phosphate_H3O4P | mitochondria | - | AO090701000666 | -
r1132: Adenylate kinase | AMP_C10H14N5O7P + ATP_C10H16N5O13P3 <=> 2 ADP_C10H15N5O10P2 | mitochondria | - | AO090005000758 | -
r1133: Adenylate kinase | AMP_C10H14N5O7P + GTP_C10H16N5O14P3 <=> ADP_C10H15N5O10P2 + GDP_C10H15N5O11P2 | mitochondria | - | AO090005000758 | -
r1134: Adenylate kinase | AMP_C10H14N5O7P + ITP_C10H15N4O14P3 <=> ADP_C10H15N5O10P2 + IDP_C10H14N4O11P2 | mitochondria | - | AO090005000758 | -
r95: Succinate-CoA ligase (GDP-forming) | GDP_C10H15N5O11P2 + phosphate_H3O4P + succinyl-CoA_C25H40N7O19P3S <=> coenzyme A_C21H36N7O16P3S + GTP_C10H16N5O14P3 + succinate_C4H6O4 | mitochondria | - | AO090009000644 | -
r48: Pyruvate dehydrogenase complex | coenzyme A_C21H36N7O16P3S + NAD(+)_C21H27N7O14P2 + pyruvate_C3H4O3 => acetyl-CoA_C23H38N7O17P3S + CO2_CO2 + NADH_C21H29N7O14P2 | mitochondria | - | AO090003000290 and AO090012000948 and AO090124000079 and AO090005000436 and AO090005001450 and AO090011000486 | -
r149: Acetyl-CoA hydrolase | acetyl-CoA_C23H38N7O17P3S + H2O_H2O => acetate_C2H4O2 + coenzyme A_C21H36N7O16P3S | mitochondria | - | AO090005000588 | -
r180: Propanoyl CoA synthase | ATP_C10H16N5O13P3 + coenzyme A_C21H36N7O16P3S + propionate_C3H6O2 => AMP_C10H14N5O7P + diphosphate_H4O7P2 + propionyl-CoA_C24H40N7O17P3S | mitochondria | - | AO090011000917 | -
r1515: Phosphatidate cytidylyltransferase | CTP_C9H16N3O14P3 + phosphatidate_C5H7O8PR2 <=> CDP-diacylglycerols_C14H19N3O15P2R2 + diphosphate_H4O7P2 | mitochondria | - | AO090012000953 | -
r1507: CDP-diacylglycerol-glycerol-3-phosphate 3-phosphatidyltransferase | CDP-diacylglycerols_C14H19N3O15P2R2 + sn-glycerol 3-phosphate_C3H9O6P => cardiolipin_C13H18O17P2R4 + CMP_C9H14N3O8P | mitochondria | - | AO090701000187 | -
r1518: Phosphatidylserine synthase | CDP-diacylglycerols_C14H19N3O15P2R2 + L-serine_C3H7NO3 <=> CMP_C9H14N3O8P + phosphatidylserine_C8H12NO10PR2 | mitochondria | - | AO090009000203 | -
r1523: Phosphatidylserine decarboxylase | phosphatidylserine_C8H12NO10PR2 => CO2_CO2 + phosphatidylethanolamines_C7H12NO8PR2 | mitochondria | - | AO090005001124 | -
r1524: Phosphatidylserine decarboxylase | phosphatidylserine_C8H12NO10PR2 => CO2_CO2 + phosphatidylethanolamines_C7H12NO8PR2 | mitochondria | - | AO090012000733 | -
r1508: CDP-diacylglycerol-glycerol-3-phosphate 3-phosphatidyltransferase | CDP-diacylglycerols_C14H19N3O15P2R2 + sn-glycerol 3-phosphate_C3H9O6P => cardiolipin_C13H18O17P2R4 + CMP_C9H14N3O8P | mitochondria | - | ZY135516 | -
r1516: Phosphatidate cytidylyltransferase | CTP_C9H16N3O14P3 + phosphatidate_C5H7O8PR2 <=> CDP-diacylglycerols_C14H19N3O15P2R2 + diphosphate_H4O7P2 | mitochondria | - | AO090023000648 | -
r571: Carnitine O-acyltransferase | lauroyl-CoA_C33H58N7O17P3S + carnitine_C7H15NO3 <=> dodecanoyl-carnitine + coenzyme A_C21H36N7O16P3S | mitochondria | - | AO090001000295 | -
r572: Carnitine O-acyltransferase | lauroyl-CoA_C33H58N7O17P3S + carnitine_C7H15NO3 <=> dodecanoyl-carnitine + coenzyme A_C21H36N7O16P3S | mitochondria | - | AO090026000404 | -
r574: Carnitine O-acyltransferase | myristoyl-CoA_C35H62N7O17P3S + carnitine_C7H15NO3 <=> myristoyl-carnitine_C21H42NO4 + coenzyme A_C21H36N7O16P3S | mitochondria | - | AO090001000295 | -
r575: Carnitine O-acyltransferase | myristoyl-CoA_C35H62N7O17P3S + carnitine_C7H15NO3 <=> myristoyl-carnitine_C21H42NO4 + coenzyme A_C21H36N7O16P3S | mitochondria | - | AO090026000404 | -
r577: Carnitine O-acyltransferase | palmitoyl-CoA_C37H66N7O17P3S + carnitine_C7H15NO3 <=> palmitoyl-carnitine_C23H46NO4 + coenzyme A_C21H36N7O16P3S | mitochondria | - | AO090001000295 | -
r578: Carnitine O-acyltransferase | palmitoyl-CoA_C37H66N7O17P3S + carnitine_C7H15NO3 <=> palmitoyl-carnitine_C23H46NO4 + coenzyme A_C21H36N7O16P3S | mitochondria | - | AO090026000404 | -
r580: Carnitine O-acyltransferase | stearoyl-CoA_C39H70N7O17P3S + carnitine_C7H15NO3 <=> stearoyl-carnitine_C25H50NO4 + coenzyme A_C21H36N7O16P3S | mitochondria | - | AO090001000295 | -
r581: Carnitine O-acyltransferase | stearoyl-CoA_C39H70N7O17P3S + carnitine_C7H15NO3 <=> stearoyl-carnitine_C25H50NO4 + coenzyme A_C21H36N7O16P3S | mitochondria | - | AO090026000404 | -
r815: Methylmalonate-semialdehyde dehydrogenase | coenzyme A_C21H36N7O16P3S + 3-oxo-2-methylpropanoate_C4H6O3 + NAD(+)_C21H27N7O14P2 => CO2_CO2 + NADH_C21H29N7O14P2 + propionyl-CoA_C24H40N7O17P3S | mitochondria | - | AO090009000314 | -
r43: NAD-dependent alcohol dehydrogenase | ethanol_C2H6O + NAD(+)_C21H27N7O14P2 <=> acetaldehyde_C2H4O + NADH_C21H29N7O14P2 | mitochondria | - | AO090009000634 | -
r44: NAD-dependent alcohol dehydrogenase | ethanol_C2H6O + NAD(+)_C21H27N7O14P2 <=> acetaldehyde_C2H4O + NADH_C21H29N7O14P2 | mitochondria | - | AO090005000125 | -
r45: NAD-dependent alcohol dehydrogenase | ethanol_C2H6O + NAD(+)_C21H27N7O14P2 <=> acetaldehyde_C2H4O + NADH_C21H29N7O14P2 | mitochondria | - | AO090012000375 | -
r46: NAD-dependent alcohol dehydrogenase | ethanol_C2H6O + NAD(+)_C21H27N7O14P2 <=> acetaldehyde_C2H4O + NADH_C21H29N7O14P2 | mitochondria | - | AO090038000108 | -
r47: NAD-dependent alcohol dehydrogenase | ethanol_C2H6O + NAD(+)_C21H27N7O14P2 <=> acetaldehyde_C2H4O + NADH_C21H29N7O14P2 | mitochondria | - | AO090003001407 | -
r143: NAD-dependent aldehyde dehydrogenase | acetaldehyde_C2H4O + H2O_H2O + NAD(+)_C21H27N7O14P2 => acetate_C2H4O2 + NADH_C21H29N7O14P2 | mitochondria | - | AO090009000417 | -
r101: NAD-dependent malate dehydrogenase | (S)-malate_C4H6O5 + NAD(+)_C21H27N7O14P2 <=> NADH_C21H29N7O14P2 + oxaloacetate_C4H4O5 | mitochondria | - | AO090005000438 | -
r686: NAD-dependent glutamate dehydrogenase | L-glutamate_C5H9NO4 + NAD(+)_C21H27N7O14P2 <=> 2-oxoglutarate_C5H6O5 + NADH_C21H29N7O14P2 + NH3_H3N | mitochondria | - | AO090001000717 | -
r552: Aspartate transaminase | L-glutamate_C5H9NO4 + oxaloacetate_C4H4O5 <=> 2-oxoglutarate_C5H6O5 + L-aspartate_C4H7NO4 | mitochondria | - | AO090011000679 | -
r553: Aspartate transaminase | L-glutamate_C5H9NO4 + oxaloacetate_C4H4O5 <=> 2-oxoglutarate_C5H6O5 + L-aspartate_C4H7NO4 | mitochondria | - | AO090003001171 | -
r554: Aspartate transaminase | L-glutamate_C5H9NO4 + oxaloacetate_C4H4O5 <=> 2-oxoglutarate_C5H6O5 + L-aspartate_C4H7NO4 | mitochondria | - | AO090120000135 | -
r559: Alanine aminotransferase | L-glutamate_C5H9NO4 + pyruvate_C3H4O3 <=> 2-oxoglutarate_C5H6O5 + L-alanine_C3H7NO2 | mitochondria | - | AO090003000164 | -
r692: 4-aminobutyrate aminotransferase | 2-oxoglutarate_C5H6O5 + gamma-aminobutyrate_C4H9NO2 => L-glutamate_C5H9NO4 + succinate semialdehyde_C4H6O3 | mitochondria | - | AO090701000206 | -
r596: N-acetylglutamate synthase | acetyl-CoA_C23H38N7O17P3S + L-glutamate_C5H9NO4 => coenzyme A_C21H36N7O16P3S + N-acetyl-L-glutamate_C7H11NO5 | mitochondria | - | AO090701000729 | -
r1358: Acetyl-CoA C-acyltransferase | 3-oxostearoyl-CoA_C39H68N7O18P3S + coenzyme A_C21H36N7O16P3S <=> acetyl-CoA_C23H38N7O17P3S + palmitoyl-CoA_C37H66N7O17P3S | mitochondria | - | AO090003001121 and AO090005000090 and AO090026000515 and AO090012000715 | -
r798: 2-isopropylmalate synthase | acetyl-CoA_C23H38N7O17P3S + (R)-3-methyl-2-oxobutanoate_C5H8O3 => coenzyme A_C21H36N7O16P3S + 2-isopropylmalate_C7H12O5 | mitochondria | - | AO090005001230 | -
r1364: Acetyl-CoA C-acyltransferase | 3-oxopalmitoyl-CoA_C37H64N7O18P3S + coenzyme A_C21H36N7O16P3S <=> acetyl-CoA_C23H38N7O17P3S + myristoyl-CoA_C35H62N7O17P3S | mitochondria | - | AO090003001121 and AO090005000090 and AO090026000515 and AO090012000715 | -
r1370: Acetyl-CoA C-acyltransferase | 3-oxomyristoyl-CoA_C35H60N7O18P3S + coenzyme A_C21H36N7O16P3S <=> acetyl-CoA_C23H38N7O17P3S + lauroyl-CoA_C33H58N7O17P3S | mitochondria | - | AO090003001121 and AO090005000090 and AO090026000515 and AO090012000715 | -
r1376: Acetyl-CoA C-acyltransferase | 3-oxolauroyl-CoA_C33H56N7O18P3S + coenzyme A_C21H36N7O16P3S <=> acetyl-CoA_C23H38N7O17P3S + decanoyl-CoA_C31H54N7O17P3S | mitochondria | - | AO090003001121 and AO090005000090 and AO090026000515 and AO090012000715 | -
r1382: Acetyl-CoA C-acyltransferase | 3-oxodecanoyl-CoA_C31H52N7O18P3S + coenzyme A_C21H36N7O16P3S <=> acetyl-CoA_C23H38N7O17P3S + octanoyl-CoA_C29H50N7O17P3S | mitochondria | - | AO090003001121 and AO090005000090 and AO090026000515 and AO090012000715 | -
r1388: Acetyl-CoA C-acyltransferase | 3-oxooctanoyl-CoA_C29H48N7O18P3S + coenzyme A_C21H36N7O16P3S <=> acetyl-CoA_C23H38N7O17P3S + hexanoyl-CoA_C27H46N7O17P3S | mitochondria | - | AO090003001121 and AO090005000090 and AO090026000515 and AO090012000715 | -
r1393: Acetyl-CoA C-acyltransferase | 3-oxohexanoyl-CoA_C27H44N7O18P3S + coenzyme A_C21H36N7O16P3S <=> acetyl-CoA_C23H38N7O17P3S + butyryl-CoA_C25H42N7O17P3S | mitochondria | - | AO090003001121 and AO090005000090 and AO090026000515 and AO090012000715 | -
r1398: Acetyl-CoA C-acyltransferase | acetoacetyl-CoA_C25H40N7O18P3S + coenzyme A_C21H36N7O16P3S <=> 2 acetyl-CoA_C23H38N7O17P3S | mitochondria | - | AO090003001121 and AO090005000090 and AO090026000515 and AO090012000715 | -
r1463: Acetyl-CoA-acetyltransferase | 2 acetyl-CoA_C23H38N7O17P3S <=> acetoacetyl-CoA_C25H40N7O18P3S + coenzyme A_C21H36N7O16P3S | mitochondria | - | AO090103000406 | -
r192: 3-hydroxybutyryl-CoA dehydrogenase | 3-hydroxybutyryl-CoA_C25H42N7O18P3S + NADP(+)_C21H28N7O17P3 <=> acetoacetyl-CoA_C25H40N7O18P3S + NADPH_C21H30N7O17P3 | mitochondria | - | AO090206000053 | -
r1397: 3-hydroxyacyl-CoA dehydrogenase | 3-hydroxybutyryl-CoA_C25H42N7O18P3S + NAD(+)_C21H27N7O14P2 <=> acetoacetyl-CoA_C25H40N7O18P3S + NADH_C21H29N7O14P2 | mitochondria | - | AO090001000629 and AO090026000443 and AO090009000113 and AO090026000411 and AO090103000436 | -
r814: 3-hydroxyisobutyrate dehydrogenase | 3-hydroxy-2-methylpropanoate_C4H8O3 + NAD(+)_C21H27N7O14P2 <=> 3-oxo-2-methylpropanoate_C4H6O3 + NADH_C21H29N7O14P2 | mitochondria | - | AO090023000518 | -
r945: Aryl-alcohol dehydrogenase | NADH_C21H29N7O14P2 + phenylacetaldehyde_C8H8O <=> NAD(+)_C21H27N7O14P2 + 2-phenylethanol_C8H10O | mitochondria | - | AO090113000193 | -
r135: Lactaldehyde dehydrogenase | H2O_H2O + (S)-lactaldehyde_C3H6O2 + NAD(+)_C21H27N7O14P2 => (R)-lactate_C3H6O3 + NADH_C21H29N7O14P2 | mitochondria | - | AO090023000697 | -
r167: D-Lactate dehydrogenase (cytochrome) | 2 ferricytochrome c + (R)-lactate_C3H6O3 => 2 ferrocytochrome c + pyruvate_C3H4O3 | mitochondria | - | AO090003001006 | -
r717: Alanine-glyoxylate aminotransferase | L-alanine_C3H7NO2 + glyoxylate_C2H2O3 <=> glycine_C2H5NO2 + pyruvate_C3H4O3 | mitochondria | - | AO090012000926 | -
r729: Aminomethyltransferase | glycine_C2H5NO2 + NAD(+)_C21H27N7O14P2 + tetrahydrofolate_C19H23N7O6 => CO2_CO2 + 5,10-methylenetetrahydrofolate_C20H23N7O6 + NADH_C21H29N7O14P2 + NH3_H3N | mitochondria | - | AO090038000338 | -
r1113: Queuine tRNA-ribosyltransferase | dUMP_C9H13N2O8P + 5,10-methylenetetrahydrofolate_C20H23N7O6 => dihydrofolate_C19H21N7O6 + dTMP_C10H15N2O8P | mitochondria | - | AO090206000067 | -
r1678: Dihydrofolate reductase | dihydrofolate_C19H21N7O6 + NADPH_C21H30N7O17P3 => NADP(+)_C21H28N7O17P3 + tetrahydrofolate_C19H23N7O6 | mitochondria | - | AO090011000807 | -
r88: NADP-dependent isocitrate dehydrogenase | isocitrate_C6H8O7 + NADP(+)_C21H28N7O17P3 => 2-oxoglutarate_C5H6O5 + CO2_CO2 + NADPH_C21H30N7O17P3 | mitochondria | - | AO090005001404 | -
r781: Branched chain amino acid aminotransferase | 2-oxoglutarate_C5H6O5 + L-isoleucine_C6H13NO2 <=> L-glutamate_C5H9NO4 + 2-keto-3-methyl-valerate | mitochondria | - | AO090023000977 and AO090011000598 and AO090005000936 and AO090011000044 and AO090011000598 and AO090023000123 | -
r602: Acetylornithine aminotransferase | L-glutamate_C5H9NO4 + N-acetyl-L-glutamate 5-semialdehyde_C7H11NO4 => 2-oxoglutarate_C5H6O5 + N2-acetyl-L-ornithine_C7H14N2O3 | mitochondria | - | AO090026000394 | -
r782: Branched chain amino acid aminotransferase | 2-oxoglutarate_C5H6O5 + L-valine_C5H11NO2 <=> L-glutamate_C5H9NO4 + (R)-3-methyl-2-oxobutanoate_C5H8O3 | mitochondria | - | AO090023000977 and AO090011000598 and AO090005000936 and AO090011000044 and AO090011000598 and AO090023000123 | -
r642: N-acetylglutamate synthase | L-glutamate_C5H9NO4 + N2-acetyl-L-ornithine_C7H14N2O3 => N-acetyl-L-glutamate_C7H11NO5 + L-ornithine_C5H12N2O2 | mitochondria | - | AO090701000729 | -
r597: Acetylglutamate kinase | ATP_C10H16N5O13P3 + N-acetyl-L-glutamate_C7H11NO5 => ADP_C10H15N5O10P2 + N-acetyl-L-gamma-glutamyl phosphate_C7H12NO8P | mitochondria | - | AO090026000498 | -
r601: N-acetyl-y-glutamyl-phosphate reductase | NADPH_C21H30N7O17P3 + N-acetyl-L-gamma-glutamyl phosphate_C7H12NO8P => NADP(+)_C21H28N7O17P3 + N-acetyl-L-glutamate 5-semialdehyde_C7H11NO4 + phosphate_H3O4P | mitochondria | - | Chr4_SC012_1076984__1077358 | -
r160: NADP-dependent malic enzyme | (S)-malate_C4H6O5 + NADP(+)_C21H28N7O17P3 => CO2_CO2 + NADPH_C21H30N7O17P3 + pyruvate_C3H4O3 | mitochondria | - | AO090011000876 | -
r786: Ketol-acid reductoisomerase | 2-acetolactate_C5H8O4 + NADPH_C21H30N7O17P3 => (R)-3-hydroxy-3-methyl-2-oxobutanoate_C5H8O4 + NADP(+)_C21H28N7O17P3 | mitochondria | - | AO090701000557 | -
r788: Dihydroxy-acid dehydratase | (R)-3-hydroxy-3-methyl-2-oxobutanoate_C5H8O4 => (R)-3-methyl-2-oxobutanoate_C5H8O3 | mitochondria | - | AO090010000053 | -
r1689: 3-methyl-2-oxobutanoate hydroxymethyltransferase | 5,10-methylenetetrahydrofolate_C20H23N7O6 + (R)-3-methyl-2-oxobutanoate_C5H8O3 => 2-dehydropantoate_C6H10O4 + tetrahydrofolate_C19H23N7O6 | mitochondria | - | AO090001000594 | -
r1693: Ketol-acid reductoisomerase | 2-dehydropantoate_C6H10O4 + NADPH_C21H30N7O17P3 => NADP(+)_C21H28N7O17P3 + (R)-pantoate_C6H12O4 | mitochondria | - | AO090701000557 | -
r623: Delta-1-Pyrroline-5-carboxylate dehydrogenase | L-glutamate 5-semialdehyde_C5H9NO3 + NADP(+)_C21H28N7O17P3 => L-glutamate_C5H9NO4 + NADPH_C21H30N7O17P3 | mitochondria | - | AO090001000549 | -
r703: Glutamyl-tRNA synthetase | ATP_C10H16N5O13P3 + L-glutamate_C5H9NO4 + transfer RNA => AMP_C10H14N5O7P + L-glutamyl-tRNA(Glu) + diphosphate_H4O7P2 | mitochondria | - | AO090102000234 | -
r783: Branched chain amino acid aminotransferase | 2-oxoglutarate_C5H6O5 + L-leucine_C6H13NO2 <=> L-glutamate_C5H9NO4 + (2S)-2-isopropyl-3-oxosuccinate_C7H10O5 | mitochondria | - | AO090023000977 and AO090011000598 and AO090005000936 and AO090011000044 and AO090011000598 and AO090023000123 | -
r787: Ketol-acid reductoisomerase | acetohydroxybutyrate_C6H10O4 + NADPH_C21H30N7O17P3 => (R)-2,3-dihydroxy-3-methylbutanoate_C5H10O4 + NADP(+)_C21H28N7O17P3 | mitochondria | - | AO090701000557 | -
r793: Dihydroxy-acid dehydratase | (R)-2,3-dihydroxy-3-methylbutanoate_C5H10O4 => 2-keto-3-methyl-valerate | mitochondria | - | AO090010000053 | -
r794: Dihydroxy-acid dehydratase | (R)-2,3-dihydroxy-3-methylbutanoate_C5H10O4 => 2-keto-3-methyl-valerate | mitochondria | - | AO090102000231 | -
r795: Dihydroxy-acid dehydratase | (R)-2,3-dihydroxy-3-methylbutanoate_C5H10O4 => 2-keto-3-methyl-valerate | mitochondria | - | AO090009000414 | -
r796: Dihydroxy-acid dehydratase | (R)-2,3-dihydroxy-3-methylbutanoate_C5H10O4 => 2-keto-3-methyl-valerate | mitochondria | - | AO090012000890 | -
r797: Dihydroxy-acid dehydratase | (R)-2,3-dihydroxy-3-methylbutanoate_C5H10O4 => 2-keto-3-methyl-valerate | mitochondria | - | AO090023000127 | -
r624: Delta-1-Pyrroline-5-carboxylate dehydrogenase | L-glutamate 5-semialdehyde_C5H9NO3 + NADP(+)_C21H28N7O17P3 => L-glutamate_C5H9NO4 + NADPH_C21H30N7O17P3 | mitochondria | - | AO090206000121 | -
r899: Kynurenine 3-monooxygenase | L-kynurenine_C10H12N2O3 + NADPH_C21H30N7O17P3 + oxygen => 3-hydroxykynurenine_C10H12N2O4 + NADP(+)_C21H28N7O17P3 | mitochondria | - | AO090005001567 | -
r625: Delta-1-Pyrroline-5-carboxylate dehydrogenase | L-glutamate 5-semialdehyde_C5H9NO3 + NADP(+)_C21H28N7O17P3 => L-glutamate_C5H9NO4 + NADPH_C21H30N7O17P3 | mitochondria | - | AO090005000037 | -
r1098: Thioredoxin reductase | NADPH_C21H30N7O17P3 + thioredoxin disulfide_C6H7NO2S2R2 => NADP(+)_C21H28N7O17P3 + thioredoxin dithiol_C6H9NO2S2R2 | mitochondria | - | AO090009000289 | -
r626: Delta-1-Pyrroline-5-carboxylate dehydrogenase | L-glutamate 5-semialdehyde_C5H9NO3 + NADP(+)_C21H28N7O17P3 => L-glutamate_C5H9NO4 + NADPH_C21H30N7O17P3 | mitochondria | - | AO090012000606 | -
r1658: Methylenetetrahydrofolate reductase | 5,10-methylenetetrahydrofolate_C20H23N7O6 + NADPH_C21H30N7O17P3 => 5-methyltetrahydrofolate_C20H25N7O6 + NADP(+)_C21H28N7O17P3 | mitochondria | - | AO090026000520 | -
r1657: Methylenetetrahydrofolate dehydrogenase (NADP) | 5,10-methylenetetrahydrofolate_C20H23N7O6 + NADP(+)_C21H28N7O17P3 => 5,10-methenyltetrahydrofolate_C20H21N7O6 + NADPH_C21H30N7O17P3 | mitochondria | - | AO090005001405 | -
r1659: Methylenetetrahydrofolate reductase | 5,10-methylenetetrahydrofolate_C20H23N7O6 + NADPH_C21H30N7O17P3 => 5-methyltetrahydrofolate_C20H25N7O6 + NADP(+)_C21H28N7O17P3 | mitochondria | - | AO090102000557 | -
r1713: Nicotinamide nucleotide transhydrogenase | NADPH_C21H30N7O17P3 + NAD(+)_C21H27N7O14P2 <=> NADH_C21H29N7O14P2 + NADP(+)_C21H28N7O17P3 | mitochondria | - | AO090102000470 and AO090102000471 and AO090102000473 | -
r946: Aryl-alcohol dehydrogenase | NADH_C21H29N7O14P2 + phenylacetaldehyde_C8H8O <=> NAD(+)_C21H27N7O14P2 + 2-phenylethanol_C8H10O | mitochondria | - | AO090138000198 | -
r152: NAD-dependent formate dehydrogenase | formate_CH2O2 + NAD(+)_C21H27N7O14P2 => CO2_CO2 + NADH_C21H29N7O14P2 | mitochondria | - | AO090701000046 and AO090010000579 | -
r971: NAD-dependent aldehyde dehydrogenase | (S)-lactaldehyde_C3H6O2 + NAD(+)_C21H27N7O14P2 <=> (S)-lactate_C3H6O3 + NADH_C21H29N7O14P2 | mitochondria | - | AO090009000417 | -
r166: Lactic acid dehydrogenase | 2 ferricytochrome c + (S)-lactate_C3H6O3 => 2 ferrocytochrome c + pyruvate_C3H4O3 | mitochondria | - | AO090102000252 | -
r784: Acetolactate synthase | 2-oxobutanoate_C4H6O3 + pyruvate_C3H4O3 => acetohydroxybutyrate_C6H10O4 + CO2_CO2 | mitochondria | - | AO090023000854 and AO090003000571 and AO090166000076 and ZY098280 | -
r785: Acetolactate synthase | 2 pyruvate_C3H4O3 => 2-acetolactate_C5H8O4 + CO2_CO2 | mitochondria | - | AO090023000854 and AO090003000571 and AO090166000076 and ZY098280 | -
r1357: 3-hydroxyacyl-CoA dehydrogenase | 3-hydroxystearoyl-CoA_C39H70N7O18P3S + NAD(+)_C21H27N7O14P2 <=> 3-oxostearoyl-CoA_C39H68N7O18P3S + NADH_C21H29N7O14P2 | mitochondria | - | AO090001000629 and AO090026000443 and AO090009000113 and AO090026000411 and AO090103000436 | -
r1363: 3-hydroxyacyl-CoA dehydrogenase | 3-hydroxypalmitoyl-CoA_C37H66N7O18P3S + NAD(+)_C21H27N7O14P2 <=> 3-oxopalmitoyl-CoA_C37H64N7O18P3S + NADH_C21H29N7O14P2 | mitochondria | - | AO090001000629 and AO090026000443 and AO090009000113 and AO090026000411 and AO090103000436 | -
r1369: 3-hydroxyacyl-CoA dehydrogenase | 3-hydroxymyristoyl-CoA_C35H62N7O18P3S + NAD(+)_C21H27N7O14P2 <=> 3-oxomyristoyl-CoA_C35H60N7O18P3S + NADH_C21H29N7O14P2 | mitochondria | - | AO090001000629 and AO090026000443 and AO090009000113 and AO090026000411 and AO090103000436 | -
r1375: 3-hydroxyacyl-CoA dehydrogenase | 3-hydroxylauroyl-CoA_C33H58N7O18P3S + NAD(+)_C21H27N7O14P2 <=> 3-oxolauroyl-CoA_C33H56N7O18P3S + NADH_C21H29N7O14P2 | mitochondria | - | AO090001000629 and AO090026000443 and AO090009000113 and AO090026000411 and AO090103000436 | -
r1381: 3-hydroxyacyl-CoA dehydrogenase | 3-hydroxydecanoyl-CoA_C31H54N7O18P3S + NAD(+)_C21H27N7O14P2 <=> 3-oxodecanoyl-CoA_C31H52N7O18P3S + NADH_C21H29N7O14P2 | mitochondria | - | AO090001000629 and AO090026000443 and AO090009000113 and AO090026000411 and AO090103000436 | -
r1387: 3-hydroxyacyl-CoA dehydrogenase | 3-hydroxyoctanoyl-CoA_C29H50N7O18P3S + NAD(+)_C21H27N7O14P2 <=> 3-oxooctanoyl-CoA_C29H48N7O18P3S + NADH_C21H29N7O14P2 | mitochondria | - | AO090001000629 and AO090026000443 and AO090009000113 and AO090026000411 and AO090103000436 | -
r1392: 3-hydroxyacyl-CoA dehydrogenase | 3-hydroxyhexanoyl-CoA_C27H46N7O18P3S + NAD(+)_C21H27N7O14P2 <=> 3-oxohexanoyl-CoA_C27H44N7O18P3S + NADH_C21H29N7O14P2 | mitochondria | - | AO090001000629 and AO090026000443 and AO090009000113 and AO090026000411 and AO090103000436 | -
r1714: NADH kinase | ATP_C10H16N5O13P3 + NADH_C21H29N7O14P2 => ADP_C10H15N5O10P2 + NADPH_C21H30N7O17P3 | mitochondria | - | AO090009000675 | -
r619: Delta-1-Pyrroline-5-carboxylate dehydrogenase | trans-4-hydroxy-L-proline_C5H9NO3 + NAD(+)_C21H27N7O14P2 => NADH_C21H29N7O14P2 + L-1-pyrroline-3-hydroxy-5-carboxylate_C5H7NO3 | mitochondria | - | AO090001000549 | -
r620: Delta-1-Pyrroline-5-carboxylate dehydrogenase | trans-4-hydroxy-L-proline_C5H9NO3 + NAD(+)_C21H27N7O14P2 => NADH_C21H29N7O14P2 + L-1-pyrroline-3-hydroxy-5-carboxylate_C5H7NO3 | mitochondria | - | AO090206000121 | -
r621: Delta-1-Pyrroline-5-carboxylate dehydrogenase | trans-4-hydroxy-L-proline_C5H9NO3 + NAD(+)_C21H27N7O14P2 => NADH_C21H29N7O14P2 + L-1-pyrroline-3-hydroxy-5-carboxylate_C5H7NO3 | mitochondria | - | AO090005000037 | -
r622: Delta-1-Pyrroline-5-carboxylate dehydrogenase | trans-4-hydroxy-L-proline_C5H9NO3 + NAD(+)_C21H27N7O14P2 => NADH_C21H29N7O14P2 + L-1-pyrroline-3-hydroxy-5-carboxylate_C5H7NO3 | mitochondria | - | AO090012000606 | -
r801: 3-isopropylmalate dehydrogenase | 2-isopropylmalate_C7H12O5 + NAD(+)_C21H27N7O14P2 => NADH_C21H29N7O14P2 + (2S)-2-isopropyl-3-oxosuccinate_C7H10O5 | mitochondria | - | AO090005001122 | -
r802: 3-isopropylmalate dehydrogenase | 2-isopropylmalate_C7H12O5 + NAD(+)_C21H27N7O14P2 => NADH_C21H29N7O14P2 + (2S)-2-isopropyl-3-oxosuccinate_C7H10O5 | mitochondria | - | AO090103000328 | -
r966: NAD-dependent aldehyde dehydrogenase | 4-aminobutanal_C4H9NO + NAD(+)_C21H27N7O14P2 => gamma-aminobutyrate_C4H9NO2 + NADH_C21H29N7O14P2 | mitochondria | - | AO090009000417 | -
r1715: NAD nucleosidase | H2O_H2O + NAD(+)_C21H27N7O14P2 => 5-deoxy-D-ribofuranos-5-yl-ADP_C15H23N5O14P2 + nicotinamide_C6H6N2O | mitochondria | - | - | -
r1718: Nicotinamidase | H2O_H2O + nicotinamide_C6H6N2O => NH3_H3N + nicotinate_C6H5NO2 | mitochondria | - | AO090001000095 | -
r1716: NADH pyrophosphatase | H2O_H2O + NAD(+)_C21H27N7O14P2 => AMP_C10H14N5O7P + nicotinamide mononucleotide_C11H15N2O8P | mitochondria | - | AO090102000541 | -
r1717: NMN nucleosidase | H2O_H2O + nicotinamide mononucleotide_C11H15N2O8P => nicotinamide_C6H6N2O + D-ribose 5-phosphate_C5H11O8P | mitochondria | - | - | -
r1661: Methylenetetrahydrofolate dehydrogenase (NADP) | ATP_C10H16N5O13P3 + formate_CH2O2 + tetrahydrofolate_C19H23N7O6 => ADP_C10H15N5O10P2 + 10-formyltetrahydrofolate_C20H23N7O7 + phosphate_H3O4P | mitochondria | - | AO090005001405 | -
r1660: Methylenetetrahydrofolate dehydrogenase (NADP) | 10-formyltetrahydrofolate_C20H23N7O7 => H2O_H2O + 5,10-methenyltetrahydrofolate_C20H21N7O6 | mitochondria | - | AO090005001405 | -
r100: Fumarate hydratase | fumarate_C4H4O4 + H2O_H2O <=> (S)-malate_C4H6O5 | mitochondria | - | AO090120000133 | -
r615: Spontaneous conversion | L-glutamate 5-semialdehyde_C5H9NO3 <=> H2O_H2O + (S)-1-pyrroline-5-carboxylate_C5H7NO2 | mitochondria | - | - | -
r734: Amine oxidase | aminoacetone_C3H7NO + H2O_H2O + oxygen => hydrogen peroxide_H2O2 + methylglyoxal_C3H4O2 + NH3_H3N | mitochondria | - | AO090003000775 | -
r929: Peroxidase | hydrogen peroxide_H2O2 + L-phenylalanine_C9H11NO2 => CO2_CO2 + 2-phenylacetamide_C8H9NO | mitochondria | - | AO090010000722 | -
r952: Catalase | 2 hydrogen peroxide_H2O2 => 2 H2O_H2O + oxygen | mitochondria | - | AO090113000153 | -
r735: Amine oxidase | aminoacetone_C3H7NO + H2O_H2O + oxygen => hydrogen peroxide_H2O2 + methylglyoxal_C3H4O2 + NH3_H3N | mitochondria | - | AO090113000186 | -
r953: Peroxidase | 2 hydrogen peroxide_H2O2 => 2 H2O_H2O + oxygen | mitochondria | - | AO090010000722 | -
r736: Amine oxidase | aminoacetone_C3H7NO + H2O_H2O + oxygen => hydrogen peroxide_H2O2 + methylglyoxal_C3H4O2 + NH3_H3N | mitochondria | - | AO090103000118 | -
r1080: Dihydroorotate oxidase | (S)-dihydroorotate_C5H6N2O4 + oxygen <=> hydrogen peroxide_H2O2 + orotate_C5H4N2O4 | mitochondria | - | AO090026000542 | -
r737: Amine oxidase | aminoacetone_C3H7NO + H2O_H2O + oxygen => hydrogen peroxide_H2O2 + methylglyoxal_C3H4O2 + NH3_H3N | mitochondria | - | AO090023000744 | -
r738: Amine oxidase | aminoacetone_C3H7NO + H2O_H2O + oxygen => hydrogen peroxide_H2O2 + methylglyoxal_C3H4O2 + NH3_H3N | mitochondria | - | AO090166000103 | -
r739: Amine oxidase | aminoacetone_C3H7NO + H2O_H2O + oxygen => hydrogen peroxide_H2O2 + methylglyoxal_C3H4O2 + NH3_H3N | mitochondria | - | AO090011000247 | -
r740: Amine oxidase | aminoacetone_C3H7NO + H2O_H2O + oxygen => hydrogen peroxide_H2O2 + methylglyoxal_C3H4O2 + NH3_H3N | mitochondria | - | AO090009000288 | -
r752: N,N-dimethylglycine oxidase | N,N-dimethylglycine_C4H9NO2 + FAD_C27H33N9O15P2 + H2O_H2O => FADH2_C27H35N9O15P2 + formaldehyde_CH2O + sarcosine_C3H7NO2 | mitochondria | - | AO090023000142 | -
r99: Fumarate reductase (flavoprotein subunit) | FADH2_C27H35N9O15P2 + fumarate_C4H4O4 => FAD_C27H33N9O15P2 + succinate_C4H6O4 | mitochondria | - | AO090005000592 | -
r191: Acyl-CoA dehydrogenase | crotonoyl-CoA_C25H40N7O17P3S + FAD_C27H33N9O15P2 => butyryl-CoA_C25H42N7O17P3S + FADH2_C27H35N9O15P2 | mitochondria | - | AO090005001248 | -
r1394: Acyl-CoA dehydrogenase | butyryl-CoA_C25H42N7O17P3S + FAD_C27H33N9O15P2 => trans-but-2-enoyl-CoA_C25H40N7O17P3S + FADH2_C27H35N9O15P2 | mitochondria | - | AO090103000106 and ZY077810 | -
r1396: Enoyl-CoA hydratase | trans-but-2-enoyl-CoA_C25H40N7O17P3S + H2O_H2O <=> 3-hydroxybutyryl-CoA_C25H42N7O18P3S | mitochondria | - | AO090011000575 | -
r512: Electron-transferring-flavoprotein dehydrogenase | FADH2_C27H35N9O15P2 + ubiquinone => FAD_C27H33N9O15P2 + ubiquinol | mitochondria | - | AO090003000545 | -
r617: Proline dehydrogenase | FAD_C27H33N9O15P2 + L-proline_C5H9NO2 => FADH2_C27H35N9O15P2 + (S)-1-pyrroline-5-carboxylate_C5H7NO2 | mitochondria | - | AO090001000550 | -
r806: Isovaleryl-CoA dehydrogenase | FAD_C27H33N9O15P2 + 3-isovaleryl-CoA_C26H44N7O17P3S => FADH2_C27H35N9O15P2 + 2-methylbut-2-enoyl-CoA_C26H42N7O17P3S | mitochondria | - | AO090020000493 | -
r807: Methylcrotonoyl-CoA carboxylase | ATP_C10H16N5O13P3 + HCO3_CH2O3 + 2-methylbut-2-enoyl-CoA_C26H42N7O17P3S => ADP_C10H15N5O10P2 + trans-3-methylglutaconyl-CoA_C27H42N7O19P3S + phosphate_H3O4P | mitochondria | - | AO090020000495 and AO090020000492 | -
r808: Methylglutaconyl-CoA hydratase | H2O_H2O + trans-3-methylglutaconyl-CoA_C27H42N7O19P3S <=> (S)-3-hydroxy-3-methylglutaryl-CoA_C27H44N7O20P3S | mitochondria | - | AO090003000703 | -
r809: 3-hydroxymethyl-3-methylglutaryl-Coenzyme A lyase | (S)-3-hydroxy-3-methylglutaryl-CoA_C27H44N7O20P3S => acetyl-CoA_C23H38N7O17P3S + acetoacetate_C4H6O3 | mitochondria | - | AO090026000392 | -
r92: Succinyl-CoA alpha-ketoacid-CoA transferase | acetoacetate_C4H6O3 + succinyl-CoA_C25H40N7O19P3S => acetoacetyl-CoA_C25H40N7O18P3S + succinate_C4H6O4 | mitochondria | - | AO090003000943 | -
r97: Succinate dehydrogenase (flavoprotein subunit) | ubiquinone + succinate_C4H6O4 <=> fumarate_C4H4O4 + ubiquinol | mitochondria | - | AO090020000415 and AO090020000596 and AO090010000505 and ZY029275 | -
r93: Succinyl-CoA alpha-ketoacid-CoA transferase | acetoacetate_C4H6O3 + succinyl-CoA_C25H40N7O19P3S => acetoacetyl-CoA_C25H40N7O18P3S + succinate_C4H6O4 | mitochondria | - | AO090009000195 | -
r94: Succinyl-CoA alpha-ketoacid-CoA transferase | acetoacetate_C4H6O3 + succinyl-CoA_C25H40N7O19P3S => acetoacetyl-CoA_C25H40N7O18P3S + succinate_C4H6O4 | mitochondria | - | AO090124000071 | -
r810: 3-hydroxymethyl-3-methylglutaryl-Coenzyme A lyase | (S)-3-hydroxy-3-methylglutaryl-CoA_C27H44N7O20P3S => acetyl-CoA_C23H38N7O17P3S + acetoacetate_C4H6O3 | mitochondria | - | AO090038000541 | -
r812: Enoyl-CoA hydratase | H2O_H2O + 2-methylbut-2-enoyl-CoA_C26H42N7O17P3S => 3-hydroxy-2-methylpropanoyl-CoA_C25H42N7O18P3S | mitochondria | - | AO090011000575 | -
r813: 3-hydroxyisobutyryl-CoA hydrolase | H2O_H2O + 3-hydroxy-2-methylpropanoyl-CoA_C25H42N7O18P3S => coenzyme A_C21H36N7O16P3S + 3-hydroxy-2-methylpropanoate_C4H8O3 | mitochondria | - | AO090120000413 | -
r1701: 4-phosphopantetheinyl transferase | coenzyme A_C21H36N7O16P3S => acyl-carrier protein_HSR + adenosine 3',5'-bisphosphate_C10H15N5O10P2 | mitochondria | - | AO090206000106 | -
r811: Acyl-CoA dehydrogenase | FAD_C27H33N9O15P2 + isobutyryl-CoA_C25H42N7O17P3S => FADH2_C27H35N9O15P2 + 2-methylbut-2-enoyl-CoA_C26H42N7O17P3S | mitochondria | - | AO090005001248 | -